Result_M_acetivorans_iMB745 (ankueken/SCC): Central Metabolism
Organism: Methanosarcina acetivorans C2A
8 reactions and 10 genes.
The model file names no subsystems; reactions are grouped by the subsystem or pathway that their identifiers have in BiGG, VMH, KEGG or MetaCyc, so a group may be only a fragment of its pathway.

1. HSPMS, EC 2.5.1.44
   2 Putrescine -> Sym-Homospermidine + Ammonium  (cytosol)
   Genes: MA_RS08495 [MA1636]

2. ALCD20y, EC 1.1.1.80
   2-Propanol + NADP+ -> Acetone + H+ + NADPH  (cytosol)
   Genes: MA_RS02120 [MA0403] or MA_RS09910 [MA1901]

3. ALCD20y (ALCD20y_rev), EC 1.1.1.80
   Acetone + H+ + NADPH -> 2-Propanol + NADP+  (cytosol)
   Genes: MA_RS02120 [MA0403] or MA_RS09910 [MA1901]

4. POR2
   Acetyl-CoA + CO2 + 2 Ferredoxin (reduced) 2[4Fe-4S] + H+ -> CoA + 2 Ferredoxin (oxidized) 2[4Fe-4S] + Pyruvate  (cytosol)
   Genes: porA [MA0032] and (porB [MA0031] or MA_RS12490 [MA2407]) and porD [MA0033] and MA_RS00175 [MA0034]

5. POR2 (POR2_rev)
   CoA + 2 Ferredoxin (oxidized) 2[4Fe-4S] + Pyruvate -> Acetyl-CoA + CO2 + 2 Ferredoxin (reduced) 2[4Fe-4S] + H+  (cytosol)
   Genes: porA [MA0032] and (porB [MA0031] or MA_RS12490 [MA2407]) and porD [MA0033] and MA_RS00175 [MA0034]

6. Pyruvate,phosphate dikinase. (PPDK), EC 2.7.9.1
   ATP C10H12N5O13P3 + Phosphate + Pyruvate -> AMP C10H12N5O7P + H+ + Phosphoenolpyruvate + Diphosphate  (cytosol)
   Genes: ppdK [MA0608]

7. Ribulose-bisphosphate carboxylase (RBPC), EC 4.1.1.39
   CO2 + H2O + D-Ribulose 1,5-bisphosphate -> 2 3-Phospho-D-glycerate + 2 H+  (cytosol)
   Genes: rbcL [MA4555]

8. Ribulose-bisphosphate carboxylase (RBPC_rev), EC 4.1.1.39
   2 3-Phospho-D-glycerate + 2 H+ -> CO2 + H2O + D-Ribulose 1,5-bisphosphate  (cytosol)
   Genes: rbcL [MA4555]